210007.7 (emmamglass/PATHGENN): Pentose and glucuronate interconversions
Organism: Streptococcus mutans UA159
6 reactions and 6 genes.
The model file names no subsystems; reactions are grouped by the subsystem or pathway that their identifiers have in BiGG, VMH, KEGG or MetaCyc, so a group may be only a fragment of its pathway.
Gene identifiers with a prefix, such as sbu:SpiBuddy_3010, appear to be sequence matches in KEGG and can belong to other species.

1. GALU (rxn38117_c), EC 2.7.7.9
   UTP + Glucose-1-phosphate <-> UDP-glucose + PPi  (cytosol)
   Genes: smu:SMU_322c

2. D-Altronate:NAD+ 3-oxidoreductase (rxn01857_c), EC 1.1.1.58
   D-Altronate + NAD <-> D-Tagaturonate + NADH + H+  (cytosol)
   Genes: sbu:SpiBuddy_3010

3. 3-dehydro-L-gulonate-6-phosphate carboxy-lyase (rxn04928_c), EC 4.1.1.85
   3-keto-L-gulonate-6-phosphate + H+ -> L-Xylulose 5-phosphate + CO2  (cytosol)
   Genes: smu:SMU_273

4. Ribulose Phosphate 3 Epimerase (rxn33862_c), EC 5.-.-.-, 5.1.3.1, 5.1.3.22
   L-ribulose-5-phosphate <-> L-Xylulose 5-phosphate  (cytosol)
   Genes: smu:SMU_274

5. L-ribulose-5-phosphate 4-epimerase (rxn04082_c), EC 5.1.3.4
   L-ribulose-5-phosphate <-> D-Xylulose5-phosphate  (cytosol)
   Genes: smu:SMU_275

6. Pectin pectylhydrolase (rxn15321_c), EC 3.1.1.11
   Pectin + H2O <-> Methanol + Pectate  (cytosol)
   Genes: rup:DTQ70_21470